Degradation of aromatic compounds - Bradyrhizobium arachidis
KEGG pathway barh01220
Organism: Bradyrhizobium arachidis (Prokaryotes > Bacteria > Alphaproteobacteria > Bradyrhizobium)
Genes are placed on KEGG's reference pathway by orthology. The organism may not use every step.
Class: Pathway map

Microorganisms are known to be capable of degrading diverse chemical substances including man-made chemicals in the environment that are mostly aromatic compounds. This diagram illustrates combination patterns of reaction modules for biodegradation of aromatic compounds, consisting of three main types of ring dihydroxylation modules, followed by meta- or ortho-cleavage modules, together with an optional preprocessing module for converting methyl group to carboxyl group on the aromatic ring.

Catechol ortho-cleavage, catechol => 3-oxoadipate (module M00568, partly present):
1. Catechol => cis,cis-Muconate. Catechol + Oxygen <=> cis,cis-Muconate (R00817, EC 1.13.11.1). Catalysed by catechol 1,2-dioxygenase: WN72_46960.
2. cis,cis-Muconate <=> (S)-5-Oxo-2,5-dihydrofuran-2-acetate (R06989, EC 5.5.1.1). Catalysed by muconate cycloisomerase: WN72_03750.
3. (S)-5-Oxo-2,5-dihydrofuran-2-acetate => 2-Oxo-2,3-dihydrofuran-5-acetate. Reaction R06990. No gene is listed for this step.
4. 2-Oxo-2,3-dihydrofuran-5-acetate => 3-Oxoadipate. 2-Oxo-2,3-dihydrofuran-5-acetate + H2O <=> 3-Oxoadipate (R02991, EC 3.1.1.24). Catalysed by 3-oxoadipate enol-lactonase: WN72_18345, pcaD (WN72_31630), WN72_33980, WN72_38990, WN72_43940.

Further reactions:
  Catechol => 2-Hydroxymuconate semialdehyde. Catechol + Oxygen <=> 2-Hydroxymuconate semialdehyde (R00816, EC 1.13.11.2). Catalysed by catechol 2,3-dioxygenase: WN72_41555, WN72_46500.
  2-Hydroxymuconate <=> gamma-Oxalocrotonate (R03966, EC 5.3.2.6). Catalysed by 4-oxalocrotonate tautomerase: WN72_21705, WN72_27740, WN72_29360, WN72_33000, WN72_42430.
  2-Hydroxy-2,4-pentadienoate => 4-Hydroxy-2-oxopentanoate. 2-Hydroxy-2,4-pentadienoate + H2O <=> 4-Hydroxy-2-oxopentanoate (R02601, EC 4.2.1.80). Catalysed by 2-keto-4-pentenoate hydratase: WN72_01130, WN72_14720, WN72_22860, WN72_32355.
  4-Methylcatechol => 2-Hydroxy-5-methyl-cis,cis-muconic semialdehyde. 4-Methylcatechol + Oxygen <=> 2-Hydroxy-5-methyl-cis,cis-muconic semialdehyde (R05295, EC 1.13.11.2). Catalysed by catechol 2,3-dioxygenase: WN72_41555, WN72_46500.
  2-Hydroxy-5-methyl-cis,cis-muconate <=> 2-Oxo-5-methyl-cis-muconate (R05389, EC 5.3.2.6). Catalysed by 4-oxalocrotonate tautomerase: WN72_21705, WN72_27740, WN72_29360, WN72_33000, WN72_42430.
  trans-Cinnamate => cis-3-(3-Carboxyethenyl)-3,5-cyclohexadiene-1,2-diol. trans-Cinnamate + Oxygen + NADH + H+ <=> cis-3-(3-Carboxyethenyl)-3,5-cyclohexadiene-1,2-diol + NAD+ (R06783, EC 1.14.12.19). Catalysed by 3-phenylpropionate/trans-cinnamate dioxygenase ferredoxin reductase component: WN72_15575; 3-phenylpropionate/trans-cinnamate dioxygenase ferredoxin component: WN72_19780.
  trans-3-Hydroxycinnamate => trans-2,3-Dihydroxycinnamate. trans-3-Hydroxycinnamate + Oxygen + NADH + H+ <=> trans-2,3-Dihydroxycinnamate + H2O + NAD+ (R06787, EC 1.14.13.127). Catalysed by 3-(3-hydroxy-phenyl)propionate hydroxylase: WN72_02600, WN72_34450.
  2-Hydroxy-5-carboxymethylmuconate semialdehyde => 5-Carboxymethyl-2-hydroxymuconate. 2-Hydroxy-5-carboxymethylmuconate semialdehyde + NAD+ + H2O <=> 5-Carboxymethyl-2-hydroxymuconate + NADH + H+ (R04418, EC 1.2.1.60). Catalysed by 5-carboxymethyl-2-hydroxymuconic-semialdehyde dehydrogenase: hpaE (WN72_16240).
  5-Carboxymethyl-2-hydroxymuconate <=> 5-Carboxy-2-oxohept-3-enedioate (R04379, EC 5.3.3.10). Catalysed by 5-carboxymethyl-2-hydroxymuconate isomerase: WN72_16245.
  p-Cumate => cis-2,3-Dihydroxy-2,3-dihydro-p-cumate. p-Cumate + Oxygen + NADH + H+ <=> cis-2,3-Dihydroxy-2,3-dihydro-p-cumate + NAD+ (R05247, EC 1.14.12.25). Catalysed by p-cumate 2,3-dioxygenase subunit alpha: WN72_35375; p-cumate 2,3-dioxygenase subunit beta: WN72_35380; p-cumate 2,3-dioxygenase ferredoxin component: WN72_35390.
  cis-2,3-Dihydroxy-2,3-dihydro-p-cumate => 2,3-Dihydroxy-p-cumate. cis-2,3-Dihydroxy-2,3-dihydro-p-cumate + NAD+ <=> 2,3-Dihydroxy-p-cumate + NADH + H+ (R05240, EC 1.3.1.58). Catalysed by 2,3-dihydroxy-2,3-dihydro-p-cumate dehydrogenase: WN72_35385.
  2,3-Dihydroxy-p-cumate => 2-Hydroxy-3-carboxy-6-oxo-7-methylocta-2,4-dienoate. 2,3-Dihydroxy-p-cumate + Oxygen <=> 2-Hydroxy-3-carboxy-6-oxo-7-methylocta-2,4-dienoate (R05248, EC 1.13.11.-). Catalysed by 2,3-dihydroxy-p-cumate/2,3-dihydroxybenzoate 3,4-dioxygenase: WN72_35400, WN72_35405.
  2-Hydroxycyclohexane-1-carbonyl-CoA => 2-Oxocyclohexane-1-carbonyl-CoA. 2-Hydroxycyclohexane-1-carbonyl-CoA + NAD+ <=> 2-Oxocyclohexane-1-carbonyl-CoA + NADH + H+ (R05582, EC 1.1.1.-). Catalysed by 2-hydroxycyclohexanecarboxyl-CoA dehydrogenase: WN72_35270.
  2-Oxocyclohexane-1-carbonyl-CoA => Pimeloyl-CoA. 2-Oxocyclohexane-1-carbonyl-CoA + H2O <=> Pimeloyl-CoA (R05592, EC 3.1.2.-). Catalysed by 2-ketocyclohexanecarboxyl-CoA hydrolase: WN72_35275.
  4-Methylcatechol => 3-Methyl-cis,cis-hexadienedioate. 4-Methylcatechol + Oxygen <=> 3-Methyl-cis,cis-hexadienedioate (R05299, EC 1.13.11.1). Catalysed by catechol 1,2-dioxygenase: WN72_46960.
  3-Methyl-cis,cis-hexadienedioate <=> 3-Methylmuconolactone (R09229, EC 5.5.1.1). Catalysed by muconate cycloisomerase: WN72_03750.
  3,4-Dihydroxybenzoate => 3-Carboxy-cis,cis-muconate. 3,4-Dihydroxybenzoate + Oxygen <=> 3-Carboxy-cis,cis-muconate (R01631, EC 1.13.11.3). Catalysed by protocatechuate 3,4-dioxygenase, alpha subunit: pcaG (WN72_11635), pcaG (WN72_46950); protocatechuate 3,4-dioxygenase, beta subunit: pcaH (WN72_11630), WN72_25780, pcaH (WN72_46955).
  3-Carboxy-cis,cis-muconate => 2-Carboxy-2,5-dihydro-5-oxofuran-2-acetate. 2-Carboxy-2,5-dihydro-5-oxofuran-2-acetate <=> 3-Carboxy-cis,cis-muconate (R03307, EC 5.5.1.2). Catalysed by 3-carboxy-cis,cis-muconate cycloisomerase: WN72_31625, pcaB (WN72_45155).
  2-Carboxy-2,5-dihydro-5-oxofuran-2-acetate => 2-Oxo-2,3-dihydrofuran-5-acetate. 2-Carboxy-2,5-dihydro-5-oxofuran-2-acetate <=> 2-Oxo-2,3-dihydrofuran-5-acetate + CO2 (R03470, EC 4.1.1.44). Catalysed by 4-carboxymuconolactone decarboxylase: WN72_02805, WN72_13805, WN72_26060, WN72_29845, WN72_31635, WN72_39910, WN72_39955, WN72_41270, WN72_44020, WN72_46495.
  4-Hydroxybenzoate => 3,4-Dihydroxybenzoate. 4-Hydroxybenzoate + Oxygen + NADPH + H+ <=> 3,4-Dihydroxybenzoate + NADP+ + H2O (R01298, EC 1.14.13.2). Catalysed by p-hydroxybenzoate 3-monooxygenase: pobA (WN72_05990), pobA (WN72_11655).
  4-Hydroxybenzoate => 4-Hydroxybenzoyl-CoA. ATP + 4-Hydroxybenzoate + CoA <=> AMP + Diphosphate + 4-Hydroxybenzoyl-CoA (R01300, EC 6.2.1.27). Catalysed by 4-hydroxybenzoate-CoA ligase: WN72_46160.
  2,3-Dihydroxytoluene => 2-Hydroxy-6-keto-2,4-heptadienoate. 2,3-Dihydroxytoluene + Oxygen <=> 2-Hydroxy-6-keto-2,4-heptadienoate (R04089, EC 1.13.11.2). Catalysed by catechol 2,3-dioxygenase: WN72_41555, WN72_46500.
  Phenol => 4-Hydroxybenzoate. 4-Hydroxybenzoate <=> Phenol + CO2 (R01238, EC 4.1.1.61). Catalysed by flavin prenyltransferase: WN72_17940.
  Cyclohexanone => epsilon-Caprolactone. Cyclohexanone + Oxygen + NADPH + H+ <=> epsilon-Caprolactone + NADP+ + H2O (R02231, EC 1.14.13.22). Catalysed by cyclohexanone monooxygenase: WN72_16095.
  epsilon-Caprolactone => 6-Hydroxyhexanoic acid. epsilon-Caprolactone + H2O <=> 6-Hydroxyhexanoic acid (R03751, EC 3.1.1.17, 3.1.1.83). Catalysed by gluconolactonase: WN72_02445, WN72_15445, WN72_15490, WN72_16185, WN72_19110, WN72_30505, WN72_36835, WN72_38340, WN72_39985; epsilon-lactone hydrolase: WN72_01425, WN72_27940.
  4-Hydroxyphenylacetate => 3,4-Dihydroxyphenylacetate. 4-Hydroxyphenylacetate + Oxygen + NADH + H+ <=> 3,4-Dihydroxyphenylacetate + NAD+ + H2O (R02698, EC 1.14.14.9). Catalysed by 4-hydroxyphenylacetate 3-monooxygenase: WN72_40660.
  3-Vinylcatechol => 2-Hydroxy-6-oxoocta-2,4,7-trienoate. 3-Vinylcatechol + Oxygen <=> 2-Hydroxy-6-oxoocta-2,4,7-trienoate (R05404, EC 1.13.11.2). Catalysed by catechol 2,3-dioxygenase: WN72_41555, WN72_46500.
  2,4-Dichlorophenoxyacetate => 2,4-Dichlorophenol. 2,4-Dichlorophenoxyacetate + 2-Oxoglutarate + Oxygen <=> 2,4-Dichlorophenol + Glyoxylate + Succinate + CO2 (R05419, EC 1.14.11.-). Catalysed by 2,4-dichlorophenoxyacetate dioxygenase: WN72_06565.
  2-Chloromaleylacetate => 2-Maleylacetate. 2-Chloromaleylacetate + NADH <=> 2-Maleylacetate + NAD+ + Cl- (R05355, EC 1.3.1.32). Catalysed by maleylacetate reductase: WN72_18070, WN72_35535, WN72_46625.
  4-Chlorophenoxyacetate => 4-Chlorophenol. 4-Chlorophenoxyacetate + 2-Oxoglutarate + Oxygen <=> 4-Chlorophenol + Glyoxylate + Succinate + CO2 (R05493, EC 1.14.11.-). Catalysed by 2,4-dichlorophenoxyacetate dioxygenase: WN72_06565.
  (4R,7R)-4-Isopropenyl-7-methyl-2-oxo-oxepanone => (3R)-6-Hydroxy-3-isopropenyl-heptanoate. (4R,7R)-4-Isopropenyl-7-methyl-2-oxo-oxepanone + H2O <=> (3R)-6-Hydroxy-3-isopropenyl-heptanoate (R06390, EC 3.1.1.83). Catalysed by epsilon-lactone hydrolase: WN72_01425, WN72_27940.
  3-(3-Hydroxyphenyl)propanoic acid => 3-(2,3-Dihydroxyphenyl)propanoate. 3-(3-Hydroxyphenyl)propanoic acid + Oxygen + NADH + H+ <=> 3-(2,3-Dihydroxyphenyl)propanoate + H2O + NAD+ (R06786, EC 1.14.13.127). Catalysed by 3-(3-hydroxy-phenyl)propionate hydroxylase: WN72_02600, WN72_34450.
  Phenylpropanoate => cis-3-(Carboxy-ethyl)-3,5-cyclo-hexadiene-1,2-diol. Phenylpropanoate + Oxygen + NADH + H+ <=> cis-3-(Carboxy-ethyl)-3,5-cyclo-hexadiene-1,2-diol + NAD+ (R06782, EC 1.14.12.19). Catalysed by 3-phenylpropionate/trans-cinnamate dioxygenase ferredoxin reductase component: WN72_15575; 3-phenylpropionate/trans-cinnamate dioxygenase ferredoxin component: WN72_19780.
  1-Hydroxymethylnaphthalene => 1-Naphthaldehyde. 1-Hydroxymethylnaphthalene + NAD+ <=> 1-Naphthaldehyde + NADH + H+ (R06917, EC 1.1.1.1). Catalysed by S-(hydroxymethyl)glutathione dehydrogenase / alcohol dehydrogenase: WN72_34690, WN72_44890; alcohol dehydrogenase, propanol-preferring: WN72_15255, WN72_22135, WN72_31570.
  (2-Naphthyl)methanol => 2-Naphthaldehyde. (2-Naphthyl)methanol + NAD+ <=> 2-Naphthaldehyde + NADH + H+ (R06927, EC 1.1.1.1). Catalysed by S-(hydroxymethyl)glutathione dehydrogenase / alcohol dehydrogenase: WN72_34690, WN72_44890; alcohol dehydrogenase, propanol-preferring: WN72_15255, WN72_22135, WN72_31570.
  2-Bromomaleylacetate => 2-Maleylacetate. 2-Bromomaleylacetate + NADH + H+ <=> 2-Maleylacetate + NAD+ + Bromide (R07781, EC 1.3.1.32). Catalysed by maleylacetate reductase: WN72_18070, WN72_35535, WN72_46625.
